Drug metabolism - cytochrome P450 in Lactobacillus sp. UMNPBX8
Subsystem of Lactobacillus sp. UMNPBX8 (Tjmoutinho/Lactobacillus), a genome-scale metabolic model of Lactobacillus sp. UMNPBX8. It holds 3 reactions and 1 gene.
The model file names no subsystems; reactions are grouped by the subsystem or pathway that their identifiers have in BiGG, VMH, KEGG or MetaCyc, so a group may be only a fragment of its pathway.

- NAD + 4-Hydroxy-5-phenyltetrahydro-1,3-oxazin-2-one ⇌ NADH + H+ + 5-Phenyl-1,3-oxazinane-2,4-dione in the cytosol. 4-hydroxy-5-phenyltetrahydro-1,3-oxazin-2-one:NAD+ oxidoreductase (EC 1.1.1.1), encoded by 2042039_._3_._peg_._1335.
- NADH + H+ + Aldophosphamide ⇌ NAD + Alcophosphamide in the cytosol. alcophosphamide:NAD+ oxidoreductase (EC 1.1.1.1), encoded by 2042039_._3_._peg_._1335.
- NAD + 2-Phenyl-1,3-propanediol monocarbamate ⇌ NADH + H+ + 3-Carbamoyl-2-phenylpropionaldehyde in the cytosol. 2-phenyl-1,3-propanediol monocarbamate:NAD+ oxidoreductase (EC 1.1.1.1), encoded by 2042039_._3_._peg_._1335.